One subsystem of Agrobacterium tumefaciens str. C58 SEED model (ModelSEED/ProjectNotebooks), a genome-scale metabolic model of Agrobacterium fabrum str. C58: 4 reactions and 5 genes.

1. L-Homoserine:NAD+ oxidoreductase, EC 1.1.1.3
   NAD + L-Homoserine <-> NADH + H+ + L-Aspartate4-semialdehyde  (cytosol)
   Genes: peg.2637 or peg.3077

2. O-Phospho-L-homoserine phospho-lyase (adding water), EC 4.2.3.1
   H2O + O-Phospho-L-homoserine -> Phosphate + H+ + L-Threonine  (cytosol)
   Genes: peg.1150

3. ATP:L-aspartate 4-phosphotransferase, EC 2.7.2.4
   ATP + L-Aspartate + H+ <-> ADP + 4-Phospho-L-aspartate  (cytosol)
   Genes: peg.3712

4. L-Aspartate-4-semialdehyde:NADP+ oxidoreductase (phosphorylating), EC 1.2.1.11
   NADPH + 4-Phospho-L-aspartate -> NADP + Phosphate + L-Aspartate4-semialdehyde  (cytosol)
   Genes: peg.2323

Genes: peg.2637, peg.3077, peg.1150, peg.3712, peg.2323

Subsystem: Threonine and Homoserine Biosynthesis